Path2Models BMID000000142748: Biosynthesis of unsaturated fatty acids
Organism: Enterococcus hirae (strain ATCC 9790 / DSM 20160 / JCM 8729 / LMG 6399 / NBRC 3181 / NCIMB 6459 / NCDO 1258)
5 reactions and 7 genes.
The model assigns no subsystems; reactions are grouped by the KEGG pathway of their KEGG reaction, so a group may be only a fragment of its pathway. Arrows are two-way because the pipeline did not curate directions.

1. R07765 (MNXR1839_i), EC 1.3.1.93
   H(+) + NADH(2-) + (2E)-Octadecenoyl-[acp] ⇌ Octadecanoyl-[acyl-carrier protein] + NAD(+)  (intracellular)
   Genes: EHR_12425
   KEGG R07765

2. R07764 (MNXR148_i), EC 4.2.1.134
   H2O + (2E)-Octadecenoyl-[acp] ⇌ 3-Hydroxyoctadecanoyl-[acp]  (intracellular)
   Genes: EHR_12420 or EHR_14200
   KEGG R07764

3. R07763 (MNXR192_i), EC 1.1.1.100
   H(+) + 3-Oxostearoyl-[acp] + NADPH ⇌ 3-Hydroxyoctadecanoyl-[acp] + NADP(+)  (intracellular)
   Genes: EHR_04180 or EHR_10285 or EHR_14215
   KEGG R07763

4. R07759 (MNXR60504_i), EC 1.1.1.-, 1.1.1.211, 1.1.1.330
   H(+) + 3-oxooctadecanoyl-CoA(4-) + NADPH ⇌ 3-hydroxyoctadecanoyl-CoA(4-) + NADP(+)  (intracellular)
   Genes: EHR_04180 or EHR_10285 or EHR_14215
   KEGG R07759

5. R07762 (MNXR36453_i), EC 2.3.1.179, 2.3.1.199, 2.3.1.41
   CO(2) + 3-Oxostearoyl-[acp] + holo-[acyl-carrier protein] ⇌ carboxyacetyl-[acyl-carrier protein] + palmitoyl-[acyl-carrier protein]  (intracellular)
   Genes: EHR_14210
   KEGG R07762

Genes: EHR_12425, EHR_12420, EHR_14200, EHR_14210, EHR_04180, EHR_10285, EHR_14215